methylerythritol phosphate pathway II in an organism or community that the file does not name
Subsystem of miBC2022_Anaerocaecibacter_muris_CLA_AA_M11-draft (thh32/MiMiC2), a genome-scale metabolic model of an organism or community that the file does not name. It holds 13 reactions and 6 genes.

1. CTP: 2-C-Methyl-D-erythritol 4-phosphate cytidylyltransferase, EC 2.7.7.60
   CTP + 2-C-methyl-D-erythritol4-phosphate ⇌ PPi + 4--cytidine5-diphospho-2-C-methyl-D-erythritol  (cytosol)
   Genes: NODE_1_length_400106_cov_444.264081_74291_73215

2. ATP:4-(Cytidine 5'-diphospho)-2-C-methyl-D-erythritol 2-phosphotransferase, EC 2.7.1.148
   ATP + 4--cytidine5-diphospho-2-C-methyl-D-erythritol → H+ + ADP + 2-phospho-4--cytidine5-diphospho-2-C-methyl-D-erythritol  (cytosol)

3. 2-Phospho-4-(cytidine 5'-diphospho)-2-C-methyl-D-erythritol CMP-lyase (cyclizing), EC 4.6.1.12
   2-phospho-4--cytidine5-diphospho-2-C-methyl-D-erythritol → CMP + 2-C-methyl-D-erythritol2-4-cyclodiphosphate  (cytosol)
   Genes: NODE_1_length_400106_cov_444.264081_74246_73203

4. (E)-4-hydroxy-3-methylbut-2-en-1-yl-diphosphate:protein-disulfide, EC 1.17.7.1, 1.17.4.3
   2-C-methyl-D-erythritol2-4-cyclodiphosphate + Protein dithiol → H2O + 1-Hydroxy-2-methyl-2-butenyl 4-diphosphate + Protein disulfide  (cytosol)
   Genes: NODE_5_length_175385_cov_428.275281_28690_29697

5. isopentenyl-diphosphate:NAD(P)+ oxidoreductase, EC 1.17.7.4, 1.17.1.2
   H+ + NADPH + 1-Hydroxy-2-methyl-2-butenyl 4-diphosphate → H2O + NADP + Isopentenyldiphosphate  (cytosol)
   Genes: NODE_5_length_175385_cov_428.275281_93412_94236

6. Isopentenyl-diphosphate delta3-delta2-isomerase, EC 5.3.3.2
   Isopentenyldiphosphate ⇌ DMAPP  (cytosol)

7. 1-hydroxy-2-methyl-2-(E)-butenyl 4-diphosphate reductase (dmpp), EC 1.17.7.4, 1.17.1.2
   H2O + NAD + DMAPP → H+ + NADH + 1-Hydroxy-2-methyl-2-butenyl 4-diphosphate  (cytosol)
   Genes: NODE_5_length_175385_cov_428.275281_93412_94236

8. dimethyallyl diphosphate:NADP+ oxidoreductase, EC 1.17.7.4, 1.17.1.2
   H+ + NADPH + 1-Hydroxy-2-methyl-2-butenyl 4-diphosphate → H2O + NADP + DMAPP  (cytosol)
   Genes: NODE_5_length_175385_cov_428.275281_93412_94236

9. isopentenyl-diphosphate:NAD+ oxidoreductase, EC 1.17.7.4, 1.17.1.2
   H+ + NADH + 1-Hydroxy-2-methyl-2-butenyl 4-diphosphate → H2O + NAD + Isopentenyldiphosphate  (cytosol)
   Genes: NODE_5_length_175385_cov_428.275281_93412_94236

10. (E)-4-hydroxy-3-methylbut-2-enyl-diphosphate synthase, EC 1.17.7.3
   2 H+ + 2-C-methyl-D-erythritol2-4-cyclodiphosphate + 2 Reducedferredoxin → H2O + 1-Hydroxy-2-methyl-2-butenyl 4-diphosphate + 2 Oxidizedferredoxin  (cytosol)
   Genes: NODE_5_length_175385_cov_428.275281_28690_29697

11. 1-Deoxy-D-xylulose-5-phosphate pyruvate-lyase (carboxylating), EC 2.2.1.7, 4.1.3.37
   Pyruvate + H+ + Glyceraldehyde3-phosphate → CO2 + 1-deoxy-D-xylulose5-phosphate  (cytosol)
   Genes: NODE_5_length_175385_cov_428.275281_53302_55014

12. 1-Deoxy-D-xylulose-5-phosphate isomeroreductase, EC 1.1.1.267
   NADP + 2-C-methyl-D-erythritol4-phosphate ⇌ H+ + NADPH + 1-deoxy-D-xylulose5-phosphate  (cytosol)
   Genes: NODE_5_length_175385_cov_428.275281_26235_27260

13. Isopentenyl phosphate isomerase, EC 5.3.3.2
   Isopentenyl phosphate ⇌ DMAP  (cytosol)

Genes: NODE_1_length_400106_cov_444.264081_74291_73215, NODE_5_length_175385_cov_428.275281_53302_55014, NODE_1_length_400106_cov_444.264081_74246_73203, NODE_5_length_175385_cov_428.275281_26235_27260, NODE_5_length_175385_cov_428.275281_93412_94236, NODE_5_length_175385_cov_428.275281_28690_29697